s_thermophilus_LMD_9 (BioSystemsUM/lab_models): Fatty acid biosynthesis
Organism: an organism or community that the file does not name
46 reactions and 11 genes.

1. 3R 3 Hydroxybutanoyl acyl carrier protein hydro lyase, EC 4.2.1.59
   3 Hydroxydodecanoyl acyl carrier protein → H2O + Trans-Dodec-2-enoyl-acyl-carrier protein  (cytoplasm)
   Genes: STER_0684

2. Dodecanoyl acyl carrier protein malonyl CoA C acyltransferase, EC 1.3.1.9
   H+ + NADH + Trans-Dodec-2-enoyl-acyl-carrier protein → Dodecanoyl acyl carrier protein + NAD+  (cytoplasm)
   Genes: STER_1537

3. Dodecanoyl acyl carrier protein malonyl acyl carrier protein C acyltransferase, EC 2.3.1.179
   Dodecanoyl acyl carrier protein + Malonyl-acyl-carrier protein + H+ → Trans Tetradec 2 enoyl acyl carrier protein + CO2 + Acyl carrier Protein  (cytoplasm)
   Genes: STER_0460

4. 3R 3 Hydroxytetradecanoyl acyl carrier protein NADP oxidoreductase, EC 1.1.1.100
   NADP+ + 3R 3 Hydroxytetradecanoyl acyl carrier protein ⇌ Trans Tetradec 2 enoyl acyl carrier protein + H+ + NADPH  (cytoplasm)
   Genes: STER_1112

5. Malonyl CoA acyl carrier protein S malonyltransferase, EC 2.3.1.39
   Acyl carrier Protein + Malonyl CoA ⇌ Malonyl-acyl-carrier protein + CoA  (cytoplasm)
   Genes: STER_1752

6. Octanoyl acyl carrier protein malonyl acyl carrier protein C acyltransferase decarboxylating, EC 2.3.1.179
   Octanoyl acyl carrier protein + Malonyl-acyl-carrier protein + H+ → CO2 + Acyl carrier Protein + 3 Oxodecanoyl acyl carrier protein  (cytoplasm)
   Genes: STER_0460

7. 3R 3 Hydroxydecanoyl acyl carrier protein NADP oxidoreductase, EC 1.1.1.100
   NADP+ + 3R 3 Hydroxydecanoyl acyl carrier protein ⇌ 3 Oxodecanoyl acyl carrier protein + H+ + NADPH  (cytoplasm)
   Genes: STER_1112

8. R02814_(Oleoyl-[acyl-carrierprotein]+H2O<=>Acyl-carrierprotein+(9Z)-Octadecenoicacid+H+), EC 3.1.2.14
   H2O + Oleoyl-[acyl-carrier protein] ⇌ Acyl carrier Protein + H+ + Octadecenoate (n-C18:1)  (cytoplasm)
   Genes: STER_1932

9. Hexanoyl acyl carrier protein malonyl acyl carrier protein C acyltransferase, EC 2.3.1.179
   Hexanoyl acyl carrier protein + Malonyl-acyl-carrier protein + H+ → CO2 + Acyl carrier Protein + 3 Oxooctanoyl acyl carrier protein  (cytoplasm)
   Genes: STER_0460

10. 3R 3 Hydroxyoctanoyl acyl carrier protein NADP oxidoreductase, EC 1.1.1.100
   NADP+ + 3 Hydroxyoctanoyl acyl carrier protein ⇌ H+ + NADPH + 3 Oxooctanoyl acyl carrier protein  (cytoplasm)
   Genes: STER_1112

11. Decanoyl acyl carrier protein malonyl acyl carrier protein C acyltransferase, EC 2.3.1.179
   Malonyl-acyl-carrier protein + H+ + Decanoyl acyl carrier protein → CO2 + Acyl carrier Protein + 3 Oxododecanoyl acyl carrier protein  (cytoplasm)
   Genes: STER_0460

12. 3R 3 Hydroxydodecanoyl acyl carrier protein NADP oxidoreductase, EC 1.1.1.100
   NADP+ + 3 Hydroxydodecanoyl acyl carrier protein ⇌ H+ + NADPH + 3 Oxododecanoyl acyl carrier protein  (cytoplasm)
   Genes: STER_1112

13. Butyryl acyl carrier protein malonyl acyl carrier proteinC acyltransferase decarboxylating, EC 2.3.1.179
   Malonyl-acyl-carrier protein + H+ + Butyryl acyl carrier protein → CO2 + Acyl carrier Protein + 3 Oxohexanoyl acyl carrier protein  (cytoplasm)
   Genes: STER_0460

14. 3R 3 Hydroxyhexanoyl acyl carrier protein NADP oxidoreductase, EC 1.1.1.100
   3 Hydroxyhexanoyl acp + NADP+ ⇌ H+ + 3 Oxohexanoyl acyl carrier protein + NADPH  (cytoplasm)
   Genes: STER_1112

15. Tetradecanoyl acyl carrier protein malonyl acyl carrier protein C acyltransferase, EC 2.3.1.179
   Malonyl-acyl-carrier protein + Tetradecanoyl acyl carrier protein + H+ → CO2 + Acyl carrier Protein + 3 Oxohexadecanoyl acp  (cytoplasm)
   Genes: STER_0460

16. 3R 3 Hydroxypalmitoyl acyl carrier protein NADP oxidoreductase, EC 1.1.1.100
   NADP+ + 3R 3 Hydroxypalmitoyl acyl carrier protein ⇌ 3 Oxohexadecanoyl acp + H+ + NADPH  (cytoplasm)
   Genes: STER_1112

17. Beta-ketoacyl-ACP synthase, EC 2.3.1.179
   Acetyl-ACP + Malonyl-acyl-carrier protein + H+ → CO2 + Acyl carrier Protein + Acetoacetyl acyl carrier protein  (cytoplasm)
   Genes: STER_0460

18. 3R 3 Hydroxybutanoyl acyl carrier protein NADP oxidoreductase, EC 1.1.1.100
   NADP+ + (R)-3-Hydroxybutanoyl-acyl-carrier protein ⇌ H+ + NADPH + Acetoacetyl acyl carrier protein  (cytoplasm)
   Genes: STER_1112

19. Hexadecanoyl acyl carrier protein malonyl acyl carrier protein C acyltransferase, EC 2.3.1.179
   Malonyl-acyl-carrier protein + H+ + Hexadecanoyl acyl carrier protein → CO2 + Acyl carrier Protein + 3 Oxooctadecanoyl acp  (cytoplasm)
   Genes: STER_0460

20. 3R 3 Hydroxyoctadecanoyl acyl carrier protein NADP oxidoreductase, EC 1.1.1.100
   H+ + 3 Oxooctadecanoyl acp + NADPH ⇌ NADP+ + 3R 3 Hydroxyoctadecanoyl acyl carrier protein  (cytoplasm)
   Genes: STER_1112

21. 3R 3 Hydroxyoctadecanoyl acyl carrier protein hydro lyase, EC 4.2.1.59
   3R 3 Hydroxyoctadecanoyl acyl carrier protein ⇌ H2O + Trans Octadec 2 enoyl acyl carrier protein  (cytoplasm)
   Genes: STER_0684

22. Octadecenoyl isomerase_(trans-Octadec-2-enoyl-[acp]<=>Octadecenoyl-[acyl-carrier-protein]), EC 5.3.3.8
   Trans Octadec 2 enoyl acyl carrier protein ⇌ Oleoyl-[acyl-carrier protein]  (cytoplasm)

23. Vaccenic acid_(Octadecanoyl-[acyl-carrierprotein]+H2O=>Acyl-carrierprotein+(11E)-Octadecenoicacid+H+), EC 3.1.2.14
   H2O + Oleoyl-[acyl-carrier protein] → Acyl carrier Protein + H+ + (11E)-Octadecenoic acid  (cytoplasm)
   Genes: STER_1932

24. Octadecanoyl acyl carrier protein malonyl CoA C acyltransferase, EC 1.3.1.9
   H+ + Trans Octadec 2 enoyl acyl carrier protein + NADH → NAD+ + Cis Octadec 2 enoyl acyl carrier protein  (cytoplasm)
   Genes: STER_1537

25. R08163_(Octadecanoyl-[acyl-carrierprotein]+H2O=>Acyl-carrierprotein+Octadecanoicacid+H+), EC 3.1.2.14
   H2O + Cis Octadec 2 enoyl acyl carrier protein → Octadecanoate (n-C18:0) + Acyl carrier Protein + H+  (cytoplasm)
   Genes: STER_1932

26. Beta ketoacyl ACP synthase III, EC 2.3.1.180
   Malonyl-acyl-carrier protein + H+ + Acetyl-CoA → CO2 + CoA + Acetoacetyl acyl carrier protein  (cytoplasm)
   Genes: STER_1362

27. 3R 3 Hydroxypalmitoyl acyl carrier protein hydro lyase, EC 4.2.1.59
   3R 3 Hydroxypalmitoyl acyl carrier protein → H2O + Trans Hexadec 2 enoyl acyl carrier protein  (cytoplasm)
   Genes: STER_0684

28. Hexadecenoyl isomerase_(trans-Hexadec-2-enoyl-[acp]<=>Hexadecenoyl-[acyl-carrier-protein]), EC 5.3.3.8
   Trans Hexadec 2 enoyl acyl carrier protein ⇌ Hexadecenoyl-[acyl-carrier protein]  (cytoplasm)

29. R08162_(Hexadecenoyl-[acyl-carrierprotein]+H2O=>Acyl-carrierprotein+(9Z)-Hexadecenoicacid+H+), EC 3.1.2.14
   H2O + Hexadecenoyl-[acyl-carrier protein] → Acyl carrier Protein + H+ + Hexadecenoic acid  (cytoplasm)
   Genes: STER_1932

30. Hexadecanoyl acyl carrier protein malonyl CoA C acyltransferase, EC 1.3.1.9
   H+ + NADH + Trans Hexadec 2 enoyl acyl carrier protein → Hexadecanoyl acyl carrier protein + NAD+  (cytoplasm)
   Genes: STER_1537

31. R01706_(Hexadecanoyl-[acp]+H2O=>Acyl-carrierprotein+Hexadecanoicacid+H+), EC 3.1.2.14
   Hexadecanoyl acyl carrier protein + H2O → Acyl carrier Protein + H+ + Hexadecanoate (n-C16:0)  (cytoplasm)
   Genes: STER_1932

32. 3R 3 Hydroxybutanoyl acyl carrier protein hydro lyase, EC 4.2.1.59
   3R 3 Hydroxydecanoyl acyl carrier protein → H2O + Trans Dec 2 enoyl acyl carrier protein  (cytoplasm)
   Genes: STER_0684

33. Decanoyl acyl carrier protein malonyl CoA C acyltransferase, EC 1.3.1.9
   H+ + NADH + Trans Dec 2 enoyl acyl carrier protein → NAD+ + Decanoyl acyl carrier protein  (cytoplasm)
   Genes: STER_1537

34. 3R 3 Hydroxybutanoyl acyl carrier protein hydro lyase, EC 4.2.1.59
   3 Hydroxyoctanoyl acyl carrier protein → Trans Oct 2 enoyl acp + H2O  (cytoplasm)
   Genes: STER_0684

35. Octanoyl acyl carrier protein malonyl CoA C acyltransferase, EC 1.3.1.9
   Trans Oct 2 enoyl acp + H+ + NADH → Octanoyl acyl carrier protein + NAD+  (cytoplasm)
   Genes: STER_1537

36. 3R 3 Hydroxypalmitoyl acyl carrier protein hydro lyase, EC 4.2.1.59
   3R 3 Hydroxytetradecanoyl acyl carrier protein → H2O + Trans-Tetradec-2-enoyl-acyl-carrier protein  (cytoplasm)
   Genes: STER_0684

37. Tetradecanoyl acyl carrier protein malonyl CoA C acyltransferase, EC 1.3.1.9
   H+ + Trans-Tetradec-2-enoyl-acyl-carrier protein + NADH → Tetradecanoyl acyl carrier protein + NAD+  (cytoplasm)
   Genes: STER_1537

38. R08159_(Tetradecanoyl-[acp]+H2O=>Acyl-carrierprotein+Tetradecanoicacid+H+), EC 3.1.2.14
   Tetradecanoyl acyl carrier protein + H2O → Acyl carrier Protein + H+ + Tetradecanoic acid  (cytoplasm)
   Genes: STER_1932

39. 3R 3 Hydroxybutanoyl acyl carrier protein hydro lyase, EC 4.2.1.59
   (R)-3-Hydroxybutanoyl-acyl-carrier protein ⇌ H2O + But 2 enoyl acyl carrier protein  (cytoplasm)
   Genes: STER_0684

40. Butyryl acyl carrier protein malonyl CoA C acyltransferase, EC 1.3.1.9
   H+ + NADH + But 2 enoyl acyl carrier protein → NAD+ + Butyryl acyl carrier protein  (cytoplasm)
   Genes: STER_1537

41. 3R 3 Hydroxybutanoyl acyl carrier protein hydro lyase, EC 4.2.1.59
   3 Hydroxyhexanoyl acp → Trans Hex 2 enoyl acp + H2O  (cytoplasm)
   Genes: STER_0684

42. Hexanoyl acyl carrier protein malonyl CoA C acyltransferase, EC 1.3.1.9
   H+ + Trans Hex 2 enoyl acp + NADH → Hexanoyl acyl carrier protein + NAD+  (cytoplasm)
   Genes: STER_1537

43. Acetyl-CoA carboxylase, EC 6.4.1.2
   Bicarbonate + ATP + Acetyl-CoA → ADP + Phosphate + Malonyl CoA + H+  (cytoplasm)
   Genes: STER_0872 and STER_1152 and STER_0923 and STER_0190

44. Icosenoic acid_(9Malonyl-CoA+9NADPH+9NADH+24H++Acetyl-CoA=>8H2O+10CoA+9CO2+9NADP++9NAD++Icosenoicacid), EC 1.3.1.9, 2.3.1.179, 2.3.1.180, 4.2.1.59
   9 Malonyl CoA + 24 H+ + 9 NADPH + 9 NADH + Acetyl-CoA → 9 CO2 + C 20:1 acid + 9 NADP+ + 8 H2O + 10 CoA + 9 NAD+  (cytoplasm)
   Genes: STER_1362 and STER_1537 and STER_1112 and STER_0460 and STER_0684 and STER_1932

45. Tridecanoic acid_(5Malonyl-CoA+5NADPH+5NADH+14H++Propanoyl-CoA=>4H2O+6CoA+5CO2+5NADP++5NAD++Tridecanoicacid), EC 1.3.1.9, 2.3.1.179, 2.3.1.180, 4.2.1.59
   5 Malonyl CoA + 14 H+ + 5 NADPH + Propanoyl-CoA + 5 NADH → 5 CO2 + 5 NADP+ + 4 H2O + 6 CoA + Tridecanoate + 5 NAD+  (cytoplasm)
   Genes: STER_1362 and STER_1537 and STER_1112 and STER_0460 and STER_0684 and STER_1932

46. C 19:1 acid_(8Malonyl-CoA+8NADPH+7NADH+22H++Propanoyl-CoA=>7H2O+9CoA+8CO2+8NADP++7NAD++C19:1acid), EC 1.3.1.9, 2.3.1.179, 2.3.1.180, 3.1.2.14, 4.2.1.59
   8 Malonyl CoA + 22 H+ + 8 NADPH + Propanoyl-CoA + 7 NADH → 8 CO2 + 8 NADP+ + 7 H2O + 9 CoA + C 19:1 acid + 7 NAD+  (cytoplasm)
   Genes: STER_1362 and STER_1537 and STER_1112 and STER_0460 and STER_0684 and STER_1932

Genes: STER_0684, STER_0872, STER_1152, STER_0923, STER_0190, STER_0460, STER_1537, STER_1362, STER_1112, STER_1932, STER_1752